# Pentose phosphate pathway - Sphingopyxis sp. PAMC25046
KEGG pathway sphx00030
Organism: Sphingopyxis sp. PAMC25046 (Prokaryotes > Bacteria > Alphaproteobacteria > Sphingopyxis)
The steps and any description are KEGG's general ones. This genome's genes are matched to them by orthology.
Only part of this genome's gene assignments is listed here.
Class: Metabolism > Carbohydrate metabolism

Pentose phosphate pathway, non-oxidative phase, fructose-6P => ribose-5P (module M00007, complete in this genome):
Step 1: D-Fructose 6-phosphate + D-Glyceraldehyde 3-phosphate <=> D-Erythrose 4-phosphate + D-Xylulose 5-phosphate (R01067, EC 2.2.1.1). Catalysed by transketolase: tkt (E5675_12050).
Step 2: D-Erythrose 4-phosphate + D-Fructose 6-phosphate <=> Sedoheptulose 7-phosphate + D-Glyceraldehyde 3-phosphate. Sedoheptulose 7-phosphate + D-Glyceraldehyde 3-phosphate <=> D-Erythrose 4-phosphate + D-Fructose 6-phosphate (R08575, EC 2.2.1.2). Catalysed by transaldolase: fsa (E5675_04320).
Step 3: Sedoheptulose 7-phosphate + D-Glyceraldehyde 3-phosphate <=> D-Ribose 5-phosphate + D-Xylulose 5-phosphate (R01641, EC 2.2.1.1). Catalysed by transketolase: tkt.
Step 4: D-Xylulose 5-phosphate <=> D-Ribulose 5-phosphate. D-Ribulose 5-phosphate <=> D-Xylulose 5-phosphate (R01529, EC 5.1.3.1). Catalysed by ribulose-phosphate 3-epimerase: E5675_18700.
Step 5: D-Ribulose 5-phosphate <=> D-Ribose 5-phosphate. D-Ribose 5-phosphate <=> D-Ribulose 5-phosphate (R01056, EC 5.3.1.6). Catalysed by ribose 5-phosphate isomerase B: rpiB (E5675_13035).

Pentose phosphate pathway (Pentose phosphate cycle) (module M00004, partly present):
Step 1: beta-D-Glucose 6-phosphate => D-Glucono-1,5-lactone 6-phosphate. beta-D-Glucose 6-phosphate + NADP+ <=> D-Glucono-1,5-lactone 6-phosphate + NADPH + H+ (R02736, EC 1.1.1.363, 1.1.1.49). Catalysed by glucose-6-phosphate 1-dehydrogenase: zwf (E5675_03720). Alternatively: beta-D-Glucose 6-phosphate + NAD+ <=> D-Glucono-1,5-lactone 6-phosphate + NADH + H+ (R10907, EC 1.1.1.363). Catalysed by glucose-6-phosphate 1-dehydrogenase: zwf.
Step 2: D-Glucono-1,5-lactone 6-phosphate => 6-Phospho-D-gluconate. Reaction R02035.
Step 3: 6-Phospho-D-gluconate => D-Ribulose 5-phosphate. Reaction R01528 or R10221.
Step 4: D-Ribulose 5-phosphate <=> D-Xylulose 5-phosphate. Reaction R01529 (E5675_18700), as in step 4 of module M00007.
Step 5: From the product of step 3: D-Ribulose 5-phosphate <=> D-Ribose 5-phosphate. Reaction R01056 (rpiB), as in step 5 of module M00007.
Step 6: D-Ribose 5-phosphate + D-Xylulose 5-phosphate <=> Sedoheptulose 7-phosphate + D-Glyceraldehyde 3-phosphate. Reaction R01641 (tkt), as in step 3 of module M00007.
Step 7: Sedoheptulose 7-phosphate + D-Glyceraldehyde 3-phosphate <=> D-Erythrose 4-phosphate + D-Fructose 6-phosphate. Reaction R08575 (fsa), as in step 2 of module M00007.
Step 8: D-Erythrose 4-phosphate + D-Xylulose 5-phosphate <=> D-Fructose 6-phosphate + D-Glyceraldehyde 3-phosphate. Reaction R01067 (tkt), as in step 1 of module M00007.
Step 9: D-Fructose 6-phosphate <=> alpha-D-Glucose 6-phosphate. alpha-D-Glucose 6-phosphate <=> D-Fructose 6-phosphate (R13199, EC 5.3.1.9). Catalysed by glucose-6-phosphate isomerase: E5675_11025.
Step 10: alpha-D-Glucose 6-phosphate <=> beta-D-Glucose 6-phosphate (R02739, EC 5.3.1.9). Catalysed by glucose-6-phosphate isomerase: E5675_11025.

Entner-Doudoroff pathway, glucose-6P => glyceraldehyde-3P + pyruvate (module M00008, partly present):
Step 1: beta-D-Glucose 6-phosphate => D-Glucono-1,5-lactone 6-phosphate. Reaction R02736 (zwf), as in step 1 of module M00004.
Step 2: D-Glucono-1,5-lactone 6-phosphate => 6-Phospho-D-gluconate. Reaction R02035.
Step 3: 6-Phospho-D-gluconate => 2-Dehydro-3-deoxy-6-phospho-D-gluconate. 6-Phospho-D-gluconate <=> 2-Dehydro-3-deoxy-6-phospho-D-gluconate + H2O (R02036, EC 4.2.1.12). Catalysed by phosphogluconate dehydratase: E5675_03725.
Step 4: 2-Dehydro-3-deoxy-6-phospho-D-gluconate <=> D-Glyceraldehyde 3-phosphate + Pyruvate (R05605, EC 4.1.2.14). Catalysed by 2-dehydro-3-deoxyphosphogluconate aldolase / (4S)-4-hydroxy-2-oxoglutarate aldolase: eda (E5675_03730).

Further reactions:
* D-Fructose 1,6-bisphosphate <=> D-Glyceraldehyde 3-phosphate. D-Fructose 1,6-bisphosphate <=> Glycerone phosphate + D-Glyceraldehyde 3-phosphate (R01068, EC 4.1.2.13). Catalysed by fructose-bisphosphate aldolase, class I: E5675_12035.
* D-Ribose 5-phosphate <=> 5-Phospho-alpha-D-ribose 1-diphosphate. ATP + D-Ribose 5-phosphate <=> AMP + 5-Phospho-alpha-D-ribose 1-diphosphate (R01049, EC 2.7.6.1). Catalysed by ribose-phosphate pyrophosphokinase: E5675_19695.
* 2-Dehydro-3-deoxy-D-gluconate => 2-Dehydro-3-deoxy-6-phospho-D-gluconate. ATP + 2-Dehydro-3-deoxy-D-gluconate <=> ADP + 2-Dehydro-3-deoxy-6-phospho-D-gluconate (R01541, EC 2.7.1.45). Catalysed by 2-dehydro-3-deoxygluconokinase: E5675_00685, E5675_06755.
* D-Fructose 1,6-bisphosphate => D-Fructose 6-phosphate. D-Fructose 1,6-bisphosphate + H2O <=> D-Fructose 6-phosphate + Orthophosphate (R00762, EC 3.1.3.11). Catalysed by fructose-1,6-bisphosphatase II / sedoheptulose-1,7-bisphosphatase: glpX (E5675_19665).
* alpha-D-Glucose 6-phosphate <=> beta-D-Fructose 6-phosphate (R02740, EC 5.3.1.9). Catalysed by glucose-6-phosphate isomerase: E5675_11025.
* D-Glucono-1,5-lactone => D-Gluconic acid. D-Glucono-1,5-lactone + H2O <=> D-Gluconic acid (R01519, EC 3.1.1.17). Catalysed by gluconolactonase: E5675_02560, E5675_13340.

Modules complete in this genome:
* Glucuronate degradation, glucuronate => pyruvate + glyceraldehyde-3P (M00061)
* PRPP biosynthesis, ribose-5P => PRPP (M00005)
* Pentose phosphate pathway, non-oxidative phase, fructose-6P => ribose-5P (M00007)
